A KEGG organism pathway
Organism: Burkholderia humptydooensis MSMB43 (Prokaryotes > Bacteria > Betaproteobacteria > Burkholderia)
Derived from the reference map by orthology, which does not show that the pathway is active here.

## Reactions
Succinate + Quinone => Fumarate + Hydroquinone. Quinone + Succinate <=> Hydroquinone + Fumarate (R02164, EC 1.3.5.1). Catalysed by succinate dehydrogenase flavoprotein subunit: AQ610_22055; succinate dehydrogenase iron-sulfur subunit: sdhB (AQ610_22060); succinate dehydrogenase cytochrome b subunit: AQ610_22045; succinate dehydrogenase membrane anchor subunit: AQ610_22050.
Ubiquinone + NADH + H+ => Ubiquinol + NAD+. Ubiquinone + NADH + H+ + 4 H+ <=> Ubiquinol + NAD+ + 4 H+ (R11945, EC 7.1.1.2). Catalysed by NADH-quinone oxidoreductase subunit A: AQ610_13105; NADH-quinone oxidoreductase subunit B: AQ610_02340, AQ610_13100; NADH-quinone oxidoreductase subunit C: AQ610_13095; NADH-quinone oxidoreductase subunit D: AQ610_13090; NADH-quinone oxidoreductase subunit E: AQ610_13085; NADH-quinone oxidoreductase subunit F: AQ610_13080; NADH-quinone oxidoreductase subunit G: AQ610_13075; NADH-quinone oxidoreductase subunit H: AQ610_13070; NADH-quinone oxidoreductase subunit I: AQ610_13065; NADH-quinone oxidoreductase subunit J: AQ610_13060; NADH-quinone oxidoreductase subunit K: AQ610_13055; NADH-quinone oxidoreductase subunit L: AQ610_13050; NADH-quinone oxidoreductase subunit M: AQ610_13045; NADH-quinone oxidoreductase subunit N: AQ610_13040.

## Other genes on the map
AQ610_28940: pyridine nucleotide-disulfide oxidoreductase [K03885; EC 1.6.5.9]
AQ610_02020: ubiquinol-cytochrome c reductase iron-sulfur subunit [K00411; EC 7.1.1.8]
AQ610_02025: cytochrome B [K00412]
AQ610_02030: cytochrome C [K00413]
AQ610_16375: protoheme IX farnesyltransferase [K02257; EC 2.5.1.141]
AQ610_06375: cytochrome o ubiquinol oxidase subunit IV [K02300]
AQ610_29935: cytochrome o ubiquinol oxidase subunit IV [K02300]
AQ610_16400: MFS transporter [K02276; EC 7.1.1.9]
AQ610_12835: cytochrome C oxidase subunit I [K02274; EC 7.1.1.9]
AQ610_16415: cytochrome oxidase subunit I [K02274; EC 7.1.1.9]
AQ610_08140: cytochrome-c oxidase [K02275; EC 7.1.1.9]
AQ610_12840: cytochrome C oxidase subunit II [K02275; EC 7.1.1.9]
AQ610_16420: cytochrome-c oxidase [K02275; EC 7.1.1.9]
AQ610_16410: cytochrome C oxidase assembly protein [K02258]
AQ610_16380: cytochrome C oxidase subunit I [K02259; EC 1.17.99.9]
AQ610_06380: hypothetical protein [K02299]
AQ610_29940: hypothetical protein [K02299]
AQ610_06385: cytochrome ubiquinol oxidase subunit I [K02298; EC 7.1.1.3]
AQ610_29945: cytochrome ubiquinol oxidase subunit I [K02298; EC 7.1.1.3]
AQ610_06390: cytochrome ubiquinol oxidase subunit II [K02297; EC 7.1.1.3]
AQ610_29950: cytochrome ubiquinol oxidase subunit II [K02297; EC 7.1.1.3]
AQ610_16250: cytochrome d terminal oxidase subunit 1 [K00425; EC 7.1.1.7]
AQ610_20825: hypothetical protein [K00425; EC 7.1.1.7]
AQ610_16255: cytochrome d ubiquinol oxidase subunit 2 [K00426; EC 7.1.1.7]
AQ610_20820: ubiquinol oxidase subunit II [K00426; EC 7.1.1.7]
AQ610_09005: cytochrome bd biosynthesis protein [K00424; EC 7.1.1.7]
AQ610_16260: cyd operon protein YbgT [K00424; EC 7.1.1.7]
AQ610_01240: cytochrome C [K08738]
AQ610_14295: cytochrome C [K08738]
AQ610_30055: cytochrome C [K08738]
AQ610_00585: ATP synthase subunit alpha [K02111; EC 7.1.2.2, 7.2.2.1]
AQ610_30170: ATP synthase F0F1 subunit alpha [K02111; EC 7.1.2.2, 7.2.2.1]
AQ610_00595: ATP synthase subunit beta [K02112; EC 7.1.2.2, 7.2.2.1]
AQ610_30205: ATP synthase subunit beta [K02112; EC 7.1.2.2, 7.2.2.1]
AQ610_00590: ATP F0F1 synthase subunit gamma [K02115]
AQ610_30165: ATP synthase F1 subunit gamma [K02115]
AQ610_00580: ATP synthase F0F1 subunit delta [K02113]
AQ610_00600: ATP synthase F0F1 subunit epsilon [K02114]
AQ610_30200: ATP synthase F0F1 subunit epsilon [K02114]
AQ610_00565: ATP synthase F0F1 subunit A [K02108]
AQ610_30185: ATP synthase F0F1 subunit A [K02108]
AQ610_00575: ATP synthase subunit B [K02109]
AQ610_30175: ATP synthase F0 subunit B [K02109]
AQ610_00570: ATP synthase F0F1 subunit C [K02110]
AQ610_30180: ATP F0F1 synthase subunit C [K02110]
AQ610_14055: inorganic pyrophosphatase [K01507; EC 3.6.1.1]
AQ610_11740: polyphosphate kinase [K00937; EC 2.7.4.1]
AQ610_24390: polyphosphate kinase [K22468; EC 2.7.4.34]

This pathway is Oxidative phosphorylation - Burkholderia humptydooensis MSMB43.
KEGG pathway bud00190
Class: Metabolism > Energy metabolism

## Modules complete in this genome
Cytochrome bd ubiquinol oxidase (M00153)
NADH:quinone oxidoreductase, prokaryotes (M00144)
Succinate dehydrogenase, prokaryotes (M00149)
Cytochrome bc1 complex respiratory unit (M00151)
Cytochrome c oxidase, prokaryotes (M00155)
Cytochrome o ubiquinol oxidase (M00417)
F-type ATPase, prokaryotes and chloroplasts (M00157)
